# Sulfur cycle - Ipomoea nil (Japanese morning glory)
KEGG pathway ini01320
Organism: Ipomoea nil (Japanese morning glory) (Eukaryotes > Plants > Eudicots > Morning-glory family)
Derived from the reference map by orthology, which does not show that the pathway is active here.
Class: Pathway map

## Assimilatory sulfate reduction, plants, sulfate => H2S (module M00987, complete in this genome)
Step 1: Sulfate => Adenylyl sulfate. ATP + Sulfate <=> Diphosphate + Adenylyl sulfate (R00529, EC 2.7.7.4). Catalysed by 3'-phosphoadenosine 5'-phosphosulfate synthase: 109170030, 109175889, 109185898.
Step 2: Adenylyl sulfate => Sulfite. AMP + Sulfite + Glutathione disulfide <=> Adenylyl sulfate + 2 Glutathione (R05717, EC 1.8.4.9). Catalysed by adenylyl-sulfate reductase (glutathione): 109164888, 109165701, 109167270.
Step 3: Sulfite => Hydrogen sulfide. Hydrogen sulfide + 6 Oxidized ferredoxin + 3 H2O <=> Sulfite + 6 Reduced ferredoxin + 6 H+ (R00859, EC 1.8.7.1). Catalysed by sulfite reductase (ferredoxin): 109152286, 109160313.

## Further reactions
* Adenylyl sulfate => 3'-Phosphoadenylyl sulfate. ATP + Adenylyl sulfate <=> ADP + 3'-Phosphoadenylyl sulfate (R00509, EC 2.7.1.25). Catalysed by adenylylsulfate kinase: 109168913, 109181048, 109188797; 3'-phosphoadenosine 5'-phosphosulfate synthase: 109170030, 109175889, 109185898.
* Hydrogen sulfide => L-Cysteine. O-Acetyl-L-serine + Hydrogen sulfide <=> L-Cysteine + Acetate (R00897, EC 2.5.1.47). Catalysed by cysteine synthase: 109156902, 109157282, 109165662, 109165664, 109165665, 109165666, 109165667, 109175564, 109190509; L-3-cyanoalanine synthase/ cysteine synthase: 109171635, 109184868.

## Modules complete in this genome
* Cysteine biosynthesis, serine => cysteine (M00021)
* Assimilatory sulfate reduction, plants, sulfate => H2S (M00987)
